AGORA2 Staphylococcus epidermidis NIHLM001: Naphthalene degradation
Organism: Staphylococcus epidermidis NIHLM001
3 reactions and 1 gene.

1. salicylate,NADH:oxygen oxidoreductase, EC 1.14.13.1
   4-Hydroxymethylsalicylate + 2 H+ + NADH + O2 => 4-Hydroxymethylcatechol + CO2 + H2O + NAD+  (cytosol)
   Genes: HMPREF9975_RS02500
   MetaNetX MNXR74932

2. salicylate,NADH:oxygen oxidoreductase, EC 1.14.13.1
   2 H+ + m-Cresotic acid + NADH + O2 => 4-Methylcatechol + CO2 + H2O + NAD+  (cytosol)
   Genes: HMPREF9975_RS02500
   MetaNetX MNXR60327

3. salicylate,NADH:oxygen oxidoreductase, EC 1.14.13.1
   3-Methylsalicylate + 2 H+ + NADH + O2 => 3-Methylcatechol + CO2 + H2O + NAD+  (cytosol)
   Genes: HMPREF9975_RS02500
   MetaNetX MNXR60320